Salmonella_typhimurium_LT2_SEED_model (yw595/SEED): Beta-Glucoside Metabolism
Organism: Salmonella enterica subsp. enterica serovar Typhimurium str. LT2
3 reactions and 3 genes.

- H2O + Arbutin-6P <=> Quinol + beta-D-Glucose 6-phosphate in the cytosol. Arbutin 6-phosphate glucohydrolase (EC 3.2.1.86), encoded by peg.2944.
- H2O + Salicin-6P <=> beta-D-Glucose 6-phosphate + Saligenin in the cytosol. Salicin 6-phosphate glucohydrolase (EC 3.2.1.86), encoded by peg.2944.
- H2O + CELB <=> 2 beta-D-Glucose in the cytosol. beta-D-Glucoside glucohydrolase (EC 3.2.1.21), encoded by (peg.2092) or (peg.3649).